Sphingolipid metabolism in Saccharomyces cerevisiae S288C
Subsystem of The Consensus Genome-Scale Metabolic Model of Yeast (SystemsBioinformatics/pub-data), a genome-scale metabolic model of Saccharomyces cerevisiae S288C. It holds 80 reactions and 16 genes.

1. IPS phospholipase C, EC 3.1.4.-
   H2O + mannosylinositol phosphorylceramide A (C24) => ceramide-1 (C24) + mannose-1D-myo-inositol 1-phosphate  (endoplasmic reticulum)
   Genes: ISC1

2. ceramide-1 hydroxylase (24C), EC 1.-.-.-
   ceramide-1 (C24) + H+ + NADPH + oxygen => ceramide-2 (C24) + H2O + NADP(+)  (endoplasmic reticulum)
   Genes: SUR2

3. dihydroceramidase, EC 3.5.1.-
   ceramide-2 (C24) + H2O => lignoceric acid + phytosphingosine  (endoplasmic reticulum)
   Genes: YDC1
   Note: NOTES: model.S(611,299) curated (PR #222)

4. dihydroceramidase, EC 3.5.1.-
   lignoceric acid + sphinganine <=> ceramide-1 (C24) + H2O  (endoplasmic reticulum)
   Genes: YDC1
   Note: NOTES: model.S(611,297) curated (PR #222)

5. phytoceramidase, EC 3.5.1.-
   lignoceric acid + phytosphingosine => ceramide-2 (C24) + H2O  (endoplasmic reticulum)
   Genes: YPC1
   Note: NOTES: model.S(611,708) curated (PR #222)

6. ceramide-2 synthase (24C), EC 2.3.1.24
   phytosphingosine + tetracosanoyl-CoA => ceramide-2 (C24) + CoA + H+  (endoplasmic reticulum)
   Genes: (LAG1 and LIP1) or (LAC1 and LIP1)

7. ceramide-2 synthase (26C), EC 2.3.1.24
   hexacosanoyl-CoA + phytosphingosine => ceramide-2 (C26) + CoA + H+  (endoplasmic reticulum)
   Genes: (LAG1 and LIP1) or (LAC1 and LIP1)
   Note: NOTES: MetaNetX ID curated (PR #220) | alternative MetaNetX ID MNXR110323 (PR #220)

8. dihydroceramidase, EC 3.5.1.-
   ceramide-2 (C26) + H2O => cerotic acid + phytosphingosine  (endoplasmic reticulum)
   Genes: YDC1
   Note: NOTES: model.S(611,300) curated (PR #222)

9. dihydroceramidase, EC 3.5.1.-
   cerotic acid + sphinganine <=> ceramide-1 (C26) + H2O  (endoplasmic reticulum)
   Genes: YDC1
   Note: NOTES: model.S(611,298) curated (PR #222)

10. ceramide-1 hydroxylase (26C), EC 1.-.-.-
   ceramide-1 (C26) + H+ + NADPH + oxygen => ceramide-2 (C26) + H2O + NADP(+)  (endoplasmic reticulum)
   Genes: SUR2

11. sphingolipid long chain base kinase (phytosphingosine), EC 2.7.1.91
   ATP + phytosphingosine => ADP + H+ + phytosphingosine 1-phosphate  (endoplasmic reticulum)
   Genes: LCB5 or LCB4

12. Phytosphingosine phosphate lyase, EC 4.1.2.27
   phytosphingosine 1-phosphate => 2-hydroxyhexadecanal + O-phosphoethanolamine  (endoplasmic reticulum)
   Genes: DPL1

13. sphingoid base-phosphate phosphatase (phytosphingosine 1-phosphate), EC 3.1.3.-
   H2O + phytosphingosine 1-phosphate => phosphate + phytosphingosine  (endoplasmic reticulum)
   Genes: LCB3 or YSR3

14. IPS phospholipase C, EC 3.1.4.-
   H2O + mannosylinositol phosphorylceramide A (C26) => ceramide-1 (C26) + mannose-1D-myo-inositol 1-phosphate  (endoplasmic reticulum)
   Genes: ISC1

15. IPS phospholipase C, EC 3.1.4.-
   H2O + mannosylinositol phosphorylceramide B' (C24) => ceramide-2' (C24) + mannose-1D-myo-inositol 1-phosphate  (endoplasmic reticulum)
   Genes: ISC1

16. IPS phospholipase C, EC 3.1.4.-
   H2O + mannosylinositol phosphorylceramide B' (C26) => ceramide-2' (C26) + mannose-1D-myo-inositol 1-phosphate  (endoplasmic reticulum)
   Genes: ISC1

17. IPS phospholipase C, EC 3.1.4.-
   H2O + mannosylinositol phosphorylceramide B (C24) => ceramide-2 (C24) + mannose-1D-myo-inositol 1-phosphate  (endoplasmic reticulum)
   Genes: ISC1

18. IPS phospholipase C, EC 3.1.4.-
   H2O + mannosylinositol phosphorylceramide B (C26) => ceramide-2 (C26) + mannose-1D-myo-inositol 1-phosphate  (endoplasmic reticulum)
   Genes: ISC1

19. IPS phospholipase C, EC 3.1.4.-
   H2O + mannosylinositol phosphorylceramide C (C24) => ceramide-3 (C24) + mannose-1D-myo-inositol 1-phosphate  (endoplasmic reticulum)
   Genes: ISC1

20. IPS phospholipase C, EC 3.1.4.-
   H2O + mannosylinositol phosphorylceramide C (C26) => ceramide-3 (C26) + mannose-1D-myo-inositol 1-phosphate  (endoplasmic reticulum)
   Genes: ISC1

21. IPS phospholipase C, EC 3.1.4.-
   H2O + mannosylinositol phosphorylceramide D (C24) => ceramide-4 (C24) + mannose-1D-myo-inositol 1-phosphate  (endoplasmic reticulum)
   Genes: ISC1

22. IPS phospholipase C, EC 3.1.4.-
   H2O + mannosylinositol phosphorylceramide D (C26) => ceramide-4 (C26) + mannose-1D-myo-inositol 1-phosphate  (endoplasmic reticulum)
   Genes: ISC1

23. IPS phospholipase C, EC 3.1.4.-
   H2O + inositol phosphomannosylinositol phosphoceramide A (C24) => ceramide-1 (C24) + mannose-(1D-myo-inositol 1-phosphate)2  (endoplasmic reticulum)
   Genes: ISC1

24. IPS phospholipase C, EC 3.1.4.-
   H2O + inositol phosphomannosylinositol phosphoceramide A (C26) => ceramide-1 (C26) + mannose-(1D-myo-inositol 1-phosphate)2  (endoplasmic reticulum)
   Genes: ISC1

25. IPS phospholipase C, EC 3.1.4.-
   H2O + inositol phosphomannosylinositol phosphoceramide B' (C24) => ceramide-2' (C24) + mannose-(1D-myo-inositol 1-phosphate)2  (endoplasmic reticulum)
   Genes: ISC1

26. IPS phospholipase C, EC 3.1.4.-
   H2O + inositol phosphomannosylinositol phosphoceramide B' (C26) => ceramide-2' (C26) + mannose-(1D-myo-inositol 1-phosphate)2  (endoplasmic reticulum)
   Genes: ISC1

27. IPS phospholipase C, EC 3.1.4.-
   H2O + inositol phosphomannosylinositol phosphoceramide B (C24) => ceramide-2 (C24) + mannose-(1D-myo-inositol 1-phosphate)2  (endoplasmic reticulum)
   Genes: ISC1

28. IPS phospholipase C, EC 3.1.4.-
   H2O + inositol phosphomannosylinositol phosphoceramide B (C26) => ceramide-2 (C26) + mannose-(1D-myo-inositol 1-phosphate)2  (endoplasmic reticulum)
   Genes: ISC1

29. IPS phospholipase C, EC 3.1.4.-
   H2O + inositol phosphomannosylinositol phosphoceramide C (C24) => ceramide-3 (C24) + mannose-(1D-myo-inositol 1-phosphate)2  (endoplasmic reticulum)
   Genes: ISC1

30. IPS phospholipase C, EC 3.1.4.-
   H2O + inositol phosphomannosylinositol phosphoceramide C (C26) => ceramide-3 (C26) + mannose-(1D-myo-inositol 1-phosphate)2  (endoplasmic reticulum)
   Genes: ISC1

31. IPS phospholipase C, EC 3.1.4.-
   H2O + inositol phosphomannosylinositol phosphoceramide D (C24) => ceramide-4 (C24) + mannose-(1D-myo-inositol 1-phosphate)2  (endoplasmic reticulum)
   Genes: ISC1

32. IPS phospholipase C, EC 3.1.4.-
   H2O + inositol phosphomannosylinositol phosphoceramide D (C26) => ceramide-4 (C26) + mannose-(1D-myo-inositol 1-phosphate)2  (endoplasmic reticulum)
   Genes: ISC1

33. IPS phospholipase C, EC 3.1.4.-
   H2O + inositol-P-ceramide A (C24) => 1D-myo-inositol 3-phosphate + ceramide-1 (C24) + 2 H+  (mitochondrion)
   Genes: ISC1
   Note: NOTES: model.S(606,481) curated (PR #222)

34. IPS phospholipase C, EC 3.1.4.-
   H2O + inositol-P-ceramide A (C26) => 1D-myo-inositol 3-phosphate + ceramide-1 (C26) + 2 H+  (mitochondrion)
   Genes: ISC1
   Note: NOTES: model.S(606,482) curated (PR #222)

35. IPS phospholipase C, EC 3.1.4.-
   H2O + inositol-P-ceramide B' (C24) => 1D-myo-inositol 3-phosphate + ceramide-2' (C24) + 2 H+  (mitochondrion)
   Genes: ISC1
   Note: NOTES: model.S(606,483) curated (PR #222)

36. IPS phospholipase C, EC 3.1.4.-
   H2O + inositol-P-ceramide B' (C26) => 1D-myo-inositol 3-phosphate + ceramide-2' (C26) + 2 H+  (mitochondrion)
   Genes: ISC1
   Note: NOTES: model.S(606,484) curated (PR #222)

37. IPS phospholipase C, EC 3.1.4.-
   H2O + inositol-P-ceramide B (C24) => 1D-myo-inositol 3-phosphate + ceramide-2 (C24) + 2 H+  (mitochondrion)
   Genes: ISC1
   Note: NOTES: model.S(606,485) curated (PR #222)

38. IPS phospholipase C, EC 3.1.4.-
   H2O + inositol-P-ceramide B (C26) => 1D-myo-inositol 3-phosphate + ceramide-2 (C26) + 2 H+  (mitochondrion)
   Genes: ISC1
   Note: NOTES: model.S(606,486) curated (PR #222)

39. IPS phospholipase C, EC 3.1.4.-
   H2O + inositol-P-ceramide C (C24) => 1D-myo-inositol 3-phosphate + ceramide-3 (C24) + 2 H+  (mitochondrion)
   Genes: ISC1
   Note: NOTES: model.S(606,487) curated (PR #222)

40. IPS phospholipase C, EC 3.1.4.-
   H2O + inositol-P-ceramide C (C26) => 1D-myo-inositol 3-phosphate + ceramide-3 (C26) + 2 H+  (mitochondrion)
   Genes: ISC1
   Note: NOTES: model.S(606,488) curated (PR #222)

41. IPS phospholipase C, EC 3.1.4.-
   H2O + inositol-P-ceramide D (C24) => 1D-myo-inositol 3-phosphate + ceramide-4 (C24) + 2 H+  (mitochondrion)
   Genes: ISC1
   Note: NOTES: model.S(606,489) curated (PR #222)

42. IPS phospholipase C, EC 3.1.4.-
   H2O + inositol-P-ceramide D (C26) => 1D-myo-inositol 3-phosphate + ceramide-4 (C26) + 2 H+  (mitochondrion)
   Genes: ISC1
   Note: NOTES: model.S(606,490) curated (PR #222)

43. IPS phospholipase C, EC 3.1.4.-
   H2O + mannosylinositol phosphorylceramide A (C24) => ceramide-1 (C24) + mannose-1D-myo-inositol 1-phosphate  (mitochondrion)
   Genes: ISC1

44. IPS phospholipase C, EC 3.1.4.-
   H2O + mannosylinositol phosphorylceramide A (C26) => ceramide-1 (C26) + mannose-1D-myo-inositol 1-phosphate  (mitochondrion)
   Genes: ISC1

45. IPS phospholipase C, EC 3.1.4.-
   H2O + mannosylinositol phosphorylceramide B' (C24) => ceramide-2' (C24) + mannose-1D-myo-inositol 1-phosphate  (mitochondrion)
   Genes: ISC1

46. IPS phospholipase C, EC 3.1.4.-
   H2O + mannosylinositol phosphorylceramide B' (C26) => ceramide-2' (C26) + mannose-1D-myo-inositol 1-phosphate  (mitochondrion)
   Genes: ISC1

47. IPS phospholipase C, EC 3.1.4.-
   H2O + mannosylinositol phosphorylceramide B (C24) => ceramide-2 (C24) + mannose-1D-myo-inositol 1-phosphate  (mitochondrion)
   Genes: ISC1

48. IPS phospholipase C, EC 3.1.4.-
   H2O + mannosylinositol phosphorylceramide B (C26) => ceramide-2 (C26) + mannose-1D-myo-inositol 1-phosphate  (mitochondrion)
   Genes: ISC1

49. IPS phospholipase C, EC 3.1.4.-
   H2O + mannosylinositol phosphorylceramide C (C24) => ceramide-3 (C24) + mannose-1D-myo-inositol 1-phosphate  (mitochondrion)
   Genes: ISC1

50. IPS phospholipase C, EC 3.1.4.-
   H2O + mannosylinositol phosphorylceramide C (C26) => ceramide-3 (C26) + mannose-1D-myo-inositol 1-phosphate  (mitochondrion)
   Genes: ISC1

51. IPS phospholipase C, EC 3.1.4.-
   H2O + mannosylinositol phosphorylceramide D (C24) => ceramide-4 (C24) + mannose-1D-myo-inositol 1-phosphate  (mitochondrion)
   Genes: ISC1

52. IPS phospholipase C, EC 3.1.4.-
   H2O + mannosylinositol phosphorylceramide D (C26) => ceramide-4 (C26) + mannose-1D-myo-inositol 1-phosphate  (mitochondrion)
   Genes: ISC1

53. IPS phospholipase C, EC 3.1.4.-
   H2O + inositol phosphomannosylinositol phosphoceramide A (C24) => ceramide-1 (C24) + mannose-(1D-myo-inositol 1-phosphate)2  (mitochondrion)
   Genes: ISC1

54. IPS phospholipase C, EC 3.1.4.-
   H2O + inositol phosphomannosylinositol phosphoceramide A (C26) => ceramide-1 (C26) + mannose-(1D-myo-inositol 1-phosphate)2  (mitochondrion)
   Genes: ISC1

55. IPS phospholipase C, EC 3.1.4.-
   H2O + inositol phosphomannosylinositol phosphoceramide B' (C24) => ceramide-2' (C24) + mannose-(1D-myo-inositol 1-phosphate)2  (mitochondrion)
   Genes: ISC1

56. IPS phospholipase C, EC 3.1.4.-
   H2O + inositol phosphomannosylinositol phosphoceramide B' (C26) => ceramide-2' (C26) + mannose-(1D-myo-inositol 1-phosphate)2  (mitochondrion)
   Genes: ISC1

57. IPS phospholipase C, EC 3.1.4.-
   H2O + inositol phosphomannosylinositol phosphoceramide B (C24) => ceramide-2 (C24) + mannose-(1D-myo-inositol 1-phosphate)2  (mitochondrion)
   Genes: ISC1

58. IPS phospholipase C, EC 3.1.4.-
   H2O + inositol phosphomannosylinositol phosphoceramide B (C26) => ceramide-2 (C26) + mannose-(1D-myo-inositol 1-phosphate)2  (mitochondrion)
   Genes: ISC1

59. IPS phospholipase C, EC 3.1.4.-
   H2O + inositol phosphomannosylinositol phosphoceramide C (C24) => ceramide-3 (C24) + mannose-(1D-myo-inositol 1-phosphate)2  (mitochondrion)
   Genes: ISC1

60. IPS phospholipase C, EC 3.1.4.-
   H2O + inositol phosphomannosylinositol phosphoceramide C (C26) => ceramide-3 (C26) + mannose-(1D-myo-inositol 1-phosphate)2  (mitochondrion)
   Genes: ISC1

61. IPS phospholipase C, EC 3.1.4.-
   H2O + inositol phosphomannosylinositol phosphoceramide D (C24) => ceramide-4 (C24) + mannose-(1D-myo-inositol 1-phosphate)2  (mitochondrion)
   Genes: ISC1

62. IPS phospholipase C, EC 3.1.4.-
   H2O + inositol phosphomannosylinositol phosphoceramide D (C26) => ceramide-4 (C26) + mannose-(1D-myo-inositol 1-phosphate)2  (mitochondrion)
   Genes: ISC1

63. IPS phospholipase C, EC 3.1.4.-
   H2O + inositol-P-ceramide A (C24) => 1D-myo-inositol 1-phosphate + ceramide-1 (C24) + 2 H+  (endoplasmic reticulum)
   Genes: ISC1
   Note: NOTES: model.S(602,511) curated (PR #222)

64. IPS phospholipase C, EC 3.1.4.-
   H2O + inositol-P-ceramide A (C26) => 1D-myo-inositol 1-phosphate + ceramide-1 (C26) + 2 H+  (endoplasmic reticulum)
   Genes: ISC1
   Note: NOTES: model.S(602,512) curated (PR #222)

65. IPS phospholipase C, EC 3.1.4.-
   H2O + inositol-P-ceramide B' (C24) => 1D-myo-inositol 1-phosphate + ceramide-2' (C24) + 2 H+  (endoplasmic reticulum)
   Genes: ISC1
   Note: NOTES: model.S(602,513) curated (PR #222)

66. IPS phospholipase C, EC 3.1.4.-
   H2O + inositol-P-ceramide B' (C26) => 1D-myo-inositol 1-phosphate + ceramide-2' (C26) + 2 H+  (endoplasmic reticulum)
   Genes: ISC1
   Note: NOTES: model.S(602,514) curated (PR #222)

67. IPS phospholipase C, EC 3.1.4.-
   H2O + inositol-P-ceramide B (C24) => 1D-myo-inositol 1-phosphate + ceramide-2 (C24) + 2 H+  (endoplasmic reticulum)
   Genes: ISC1
   Note: NOTES: model.S(602,515) curated (PR #222)

68. IPS phospholipase C, EC 3.1.4.-
   H2O + inositol-P-ceramide B (C26) => 1D-myo-inositol 1-phosphate + ceramide-2 (C26) + 2 H+  (endoplasmic reticulum)
   Genes: ISC1
   Note: NOTES: model.S(602,516) curated (PR #222)

69. IPS phospholipase C, EC 3.1.4.-
   H2O + inositol-P-ceramide C (C24) => 1D-myo-inositol 1-phosphate + ceramide-3 (C24) + 2 H+  (endoplasmic reticulum)
   Genes: ISC1
   Note: NOTES: model.S(602,517) curated (PR #222)

70. IPS phospholipase C, EC 3.1.4.-
   H2O + inositol-P-ceramide C (C26) => 1D-myo-inositol 1-phosphate + ceramide-3 (C26) + 2 H+  (endoplasmic reticulum)
   Genes: ISC1
   Note: NOTES: model.S(602,518) curated (PR #222)

71. IPS phospholipase C, EC 3.1.4.-
   H2O + inositol-P-ceramide D (C24) => 1D-myo-inositol 1-phosphate + ceramide-4 (C24) + 2 H+  (endoplasmic reticulum)
   Genes: ISC1
   Note: NOTES: model.S(602,519) curated (PR #222)

72. IPS phospholipase C, EC 3.1.4.-
   H2O + inositol-P-ceramide D (C26) => 1D-myo-inositol 1-phosphate + ceramide-4 (C26) + 2 H+  (endoplasmic reticulum)
   Genes: ISC1
   Note: NOTES: model.S(602,520) curated (PR #222)

73. serine palmitotransferase, EC 2.3.1.50
   H+ + L-serine + palmitoyl-CoA => 3-ketosphinganine + CO2 + CoA  (endoplasmic reticulum)
   Genes: (TSC3 and LCB2 and LCB1) or (LCB2 and LCB1)
   Note: NOTES: model.S(602,761) curated (PR #222)

74. 3-dehydrosphinganine reductase, EC 1.1.1.102
   3-ketosphinganine + H+ + NADPH => NADP(+) + sphinganine  (endoplasmic reticulum)
   Genes: TSC10
   Note: NOTES: model.S(602,36) curated (PR #222)

75. ceramide-1 synthase (24C), EC 2.3.1.24
   sphinganine + tetracosanoyl-CoA => ceramide-1 (C24) + CoA + H+  (endoplasmic reticulum)
   Genes: (LAG1 and LIP1) or (LAC1 and LIP1)

76. ceramide-1 synthase (26C), EC 2.3.1.24
   hexacosanoyl-CoA + sphinganine => ceramide-1 (C26) + CoA + H+  (endoplasmic reticulum)
   Genes: (LAG1 and LIP1) or (LAC1 and LIP1)
   Note: NOTES: MetaNetX ID curated (PR #220) | alternative MetaNetX ID MNXR110315 (PR #220)

77. phytosphingosine synthesis, EC 1.-.-.-
   H+ + NADPH + oxygen + sphinganine => H2O + NADP(+) + phytosphingosine  (endoplasmic reticulum)
   Genes: SUR2
   Note: NOTES: MetaNetX ID curated (PR #220) | alternative MetaNetX ID MNXR110321 (PR #220)

78. sphingolipid long chain base kinase (sphinganine), EC 2.7.1.91
   ATP + sphinganine => ADP + H+ + sphinganine 1-phosphate  (endoplasmic reticulum)
   Genes: LCB5 or LCB4

79. sphinganine phosphate lyase, EC 4.1.2.27
   sphinganine 1-phosphate => hexadecanal + O-phosphoethanolamine  (endoplasmic reticulum)
   Genes: DPL1

80. sphingoid base-phosphate phosphatase (sphinganine 1-phosphatase), EC 3.1.3.-
   H2O + sphinganine 1-phosphate => phosphate + sphinganine  (endoplasmic reticulum)
   Genes: LCB3 or YSR3

Genes: TSC10, SUR2, LAG1, LIP1, LAC1, YDC1, ISC1, YPC1, DPL1, TSC3, LCB2, LCB1, LCB3, YSR3, LCB5, LCB4